Cardiolipin Biosynthesis CL(15:0/18:0/i-19:0/a-21:0) (SMP0221872, PW223565)

Organism: Homo sapiens
Category: Metabolite Pathway / Metabolic

Description
Cardiolipin (CL) is an important component of the inner mitochondrial membrane where it constitutes about 20% of the total lipid composition. It is essential for the optimal function of numerous enzymes that are involved in mitochondrial energy metabolism (Wikipedia). Cardiolipin biosynthesis occurs mainly in the mitochondria, but there also exists an alternative synthesis route for CDP-diacylglycerol that takes place in the endoplasmic reticulum. This second route may supplement this pathway. All membrane-localized enzymes are coloured dark green in the image. First, dihydroxyacetone phosphate (or glycerone phosphate) from glycolysis is used by the cytosolic enzyme glycerol-3-phosphate dehydrogenase [NAD(+)] to synthesize sn-glycerol 3-phosphate. Second, the mitochondrial outer membrane enzyme glycerol-3-phosphate acyltransferase esterifies an acyl-group to the sn-1 position of sn-glycerol 3-phosphate to form 1-acyl-sn-glycerol 3-phosphate (lysophosphatidic acid or LPA). Third, the enzyme 1-acyl-sn-glycerol-3-phosphate acyltransferase converts LPA into phosphatidic acid (PA or 1,2-diacyl-sn-glycerol 3-phosphate) by esterifying an acyl-group to the sn-2 position of the glycerol backbone. PA is then transferred to the inner mitochondrial membrane to continue cardiolipin synthesis. Fourth, magnesium-dependent phosphatidate cytidylyltransferase catalyzes the conversion of PA into CDP-diacylglycerol. Fifth, CDP-diacylglycerol--glycerol-3-phosphate 3-phosphatidyltransferase synthesizes phosphatidylglycerophosphate (PGP). Sixth, phosphatidylglycerophosphatase and protein-tyrosine phosphatase dephosphorylates PGP to form phosphatidylglycerol (PG). Last, cardiolipin synthase catalyzes the synthesis of cardiolipin by transferring a phosphatidyl group from a second CDP-diacylglycerol to PG. It requires a divalent metal cation cofactor.

Reactions among these elements
1. Dihydroxyacetone phosphate + NADH => Glycerol 3-phosphate + NAD; catalysed by Glycerol-3-phosphate dehydrogenase [NAD(+)], cytoplasmic (GPD1)
2. CDP-DG(15:0/15:0) + Glycerol 3-phosphate => PGP(15:0/15:0) + Cytidine monophosphate; catalysed by CDP-diacylglycerol--glycerol-3-phosphate 3-phosphatidyltransferase, mitochondrial

Proteins
Glycerol-3-phosphate dehydrogenase [NAD(+)], cytoplasmic (GPD1, P21695); 1-Acyl-sn-glycerol-3-phosphate acyltransferase epsilon (AGPAT5, Q9NUQ2); Phosphatidate cytidylyltransferase 2 (CDS2, O95674); CDP-diacylglycerol--glycerol-3-phosphate 3-phosphatidyltransferase, mitochondrial (PGS1, Q32NB8); Phosphatidylglycerophosphatase and protein-tyrosine phosphatase 1 (PTPMT1, Q8WUK0); Cardiolipin synthase (CRLS1, Q9UJA2); Glycerol-3-phosphate acyltransferase

Genes in the diagram
GPAM

Metabolites
CDP-DG(15:0/15:0); Coenzyme A; Cytidine monophosphate; Cytidine triphosphate; Dihydroxyacetone phosphate; Glycerol 3-phosphate; Hydrogen Ion; LysoPA(15:0/0:0); NAD; NADH; Oleoyl-CoA; PA(15:0/15:0); PG(16:0/16:0); PGP(15:0/15:0); Phosphate; Pyrophosphate; Tetradecanoyl-CoA ; Water

References
PMID 16678169, PMID 21173190, PMID 22409430, PMID 18238778, PMID 24549054, PMID 7772607, PMID 14702039, PMID 17974005